Lactobacillus johnsonii ATCC 33200 (Tjmoutinho/Lactobacillus): genome-scale metabolic model of Lactobacillus johnsonii ATCC 33200
File 525330.7.xml in the GitHub repository Tjmoutinho/Lactobacillus.

The model has 874 reactions, 953 metabolites and 411 genes. Metabolites by compartment: cytosol 863, extracellular 90.
The model file names no subsystems; reactions are grouped by the subsystem or pathway that their identifiers have in BiGG, VMH, KEGG or MetaCyc, so a group may be only a fragment of its pathway.

Subsystems (reactions, genes):
- Reactions with no subsystem: 249, 180
- Transport: 93, 68
- Exchange and demand reactions: 91, 0
- Purine metabolism: 37, 26
- Pyrimidine metabolism: 36, 34
- Glycolysis / Gluconeogenesis: 18, 22
- Galactose metabolism: 16, 17
- Porphyrin and chlorophyll metabolism: 15, 2
- Amino sugar and nucleotide sugar metabolism: 14, 12
- Pentose phosphate pathway: 13, 14
- Starch and sucrose metabolism: 10, 8
- Pantothenate and CoA biosynthesis: 9, 4
- Alanine, aspartate and glutamate metabolism: 9, 10
- Terpenoid backbone biosynthesis: 9, 9
- Glycine, serine and threonine metabolism: 8, 8
- Glycerophospholipid metabolism: 8, 7
- One carbon pool by folate: 8, 6
- Nicotinate and nicotinamide metabolism: 8, 9
- Peptidoglycan biosynthesis: 7, 4
- Lysine biosynthesis: 7, 4
- Pyruvate metabolism: 7, 10
- Pentose and glucuronate interconversions: 7, 7
- Naphthalene degradation: 7, 2
- Ubiquinone and other terpenoid-quinone biosynthesis: 7, 2
- Propanoate metabolism: 6, 9
- Primary bile acid biosynthesis: 6, 2
- Arginine and proline metabolism: 6, 4
- Fatty acid elongation: 6, 1
- Fructose and mannose metabolism: 6, 7
- Anthocyanin biosynthesis: 6, 1
- Folate biosynthesis: 6, 2
- Thiamine metabolism: 6, 5
- Tryptophan metabolism: 5, 2
- Vitamin B6 metabolism: 5, 2
- Sphingolipid metabolism: 4, 5
- Cysteine and methionine metabolism: 4, 6
- Atrazine degradation: 4, 3
- Retinol metabolism: 4, 2
- Histidine metabolism: 4, 5
- Tyrosine metabolism: 4, 3
- Geraniol degradation: 3, 1
- superpathway of chorismate metabolism: 3, 1
- Drug metabolism - cytochrome P450: 3, 1
- Glutathione metabolism: 3, 3
- Valine, leucine and isoleucine degradation: 3, 1
- D-Glutamine and D-glutamate metabolism: 3, 3
- Limonene and pinene degradation: 2, 1
- Methane metabolism: 2, 4
- Citrate cycle (TCA cycle): 2, 2
- Taurine and hypotaurine metabolism: 2, 3
- Phenylalanine metabolism: 2, 2
- Fatty Acid Degradation: 2, 2
- Steroid biosynthesis: 2, 1
- Riboflavin metabolism: 2, 1
- Carbon fixation in photosynthetic organisms: 2, 2
- Ether lipid metabolism: 2, 1
- Polycyclic aromatic hydrocarbon degradation: 2, 1
- Chloroalkane and chloroalkene degradation: 2, 1
- Streptomycin biosynthesis: 2, 3
- D-Alanine metabolism: 2, 3
- Carotenoid biosynthesis: 2, 2
- Glycosphingolipid biosynthesis - ganglio series: 2, 4
- Benzoate degradation: 2, 1
- Fatty acid biosynthesis: 2, 0
- glycine betaine biosynthesis IV (from glycine): 2, 0
- S-adenosyl-L-methionine cycle I: 1, 1
- (aminomethyl)phosphonate degradation: 1, 1
- beta-Alanine metabolism: 1, 1
- Phosphonate and phosphinate metabolism: 1, 1
- pyruvate fermentation to opines: 1, 1
- L-proline biosynthesis II (from arginine): 1, 3
- poly(ribitol phosphate) wall teichoic acid biosynthesis I (B. subtilis): 1, 1
- fructan biosynthesis: 1, 2
- glycerol degradation I: 1, 1
- citrate lyase activation: 1, 1
- Inositol phosphate metabolism: 1, 1
- Clavulanic acid biosynthesis: 1, 1
- Synthesis and degradation of ketone bodies: 1, 1
- succinoglycan biosynthesis: 1, 1
- Lysine degradation: 1, 0
- Flavone and flavonol biosynthesis: 1, 1
- Butanoate metabolism: 1, 1
- rubber biosynthesis: 1, 1
- Nitrogen metabolism: 1, 1
- sophoraflavanone G biosynthesis: 1, 1
- heterolactic fermentation: 1, 1
- ATP biosynthesis: 1, 5
- Lipopolysaccharide biosynthesis: 1, 1
- superpathway of methylglyoxal degradation: 1, 1
- aerobic respiration I (cytochrome c): 1, 1
- dibenzothiophene desulfurization: 1, 1
- lactose degradation II: 1, 3
- Cyanoamino acid metabolism: 1, 1
- ophiobolin F biosynthesis: 1, 1
- Metabolism of xenobiotics by cytochrome P450: 1, 1
- Ascorbate and aldarate metabolism: 1, 1
- L-lysine biosynthesis V: 1, 1
- Glycerolipid metabolism: 1, 1
- Drug metabolism - other enzymes: 1, 2
- C5-Branched dibasic acid metabolism: 1, 1
- sedoheptulose bisphosphate bypass: 1, 3
- Glyoxylate and dicarboxylate metabolism: 1, 1
- pentose phosphate pathway (oxidative branch) I: 1, 1
- superpathway of pentose and pentitol degradation: 1, 1
- L-leucine degradation I: 1, 0
- Valine, leucine and isoleucine biosynthesis: 1, 0
- enterobacterial common antigen biosynthesis: 1, 0
- L-isoleucine degradation I: 1, 0

Biomass reaction GramPositiveBiomass auto biomass: 41.2914 ATP + 0.00793966 NAD + 0.00793966 NADP + 0.00793966 CoA + 0.00793966 FAD + 0.00793966 Pyridoxal phosphate + 0.00793966 S-Adenosyl-L-methionine + 0.261005 L-Glutamate + 0.00793966 Heme + 0.00793966 Mn2+ + 0.409331 Glycine + 0.00793966 Zn2+ + 0.267561 L-Alanine + 0.0424026 GTP + 0.323695 L-Lysine + 0.148326 L-Aspartate + 0.00793966 GSH + 0.00793966 Sulfate + 0.193398 L-Arginine + 0.0261242 CTP + 0.261005 L-Glutamine + 0.216753 L-Serine + 0.00793966 TPP + 0.00793966 Cu2+ + 0.113498 L-Methionine + 0.0282247 UTP + 0.00793966 Ca2+ + 0.0544956 L-Tryptophan + 0.176189 L-Phenylalanine + 41.257 H+ + 0.11104 L-Tyrosine + 0.056954 L-Cysteine + 0.00793966 Tetrahydrofolate + 0.00793966 Cl- + 0.34746 L-Leucine + 0.0176237 dATP + 0.00793966 Putrescine + 0.0819482 L-Histidine + 0.161028 L-Proline + 0.148326 L-Asparagine + 0.00793966 Co2+ + 0.307716 L-Valine + 0.186842 L-Threonine + 0.00793966 Calomide + 0.00793966 10-Formyltetrahydrofolate + 0.00793966 K+ + 0.00793966 Riboflavin + 0.009254 dGTP + 0.00793966 Mg + 0.00793966 Spermidine + 0.270429 L-Isoleucine + 0.00793966 5-Methyltetrahydrofolate + 0.009254 dCTP + 0.0176237 TTP + 0.00793966 Siroheme + 0.00180606 Bactoprenyl diphosphate + 0.00793966 Fe2+ + 0.00793966 fe3 + 0.00180606 tcam + 0.00793966 ACP + 0.00793966 2-Demethylmenaquinone 8 + 0.00793966 Menaquinone 8 + 0.00858713 phosphatidylethanolamine dioctadecanoyl + 0.00858713 Phosphatidylglycerol dioctadecanoyl + 0.00793966 Ubiquinone-8 + 0.00180606 Peptidoglycan polymer (n subunits) + 0.00180606 glycerol teichoic acid (n=45), linked, unsubstituted + 0.00180606 glycerol teichoic acid (n=45), linked, D-ala substituted + 0.00180606 glycerol teichoic acid (n=45), linked, glucose substituted + 0.00858713 Diisoheptadecanoylphosphatidylethanolamine + 0.00858713 Dianteisoheptadecanoylphosphatidylethanolamine + 0.00858713 Diisoheptadecanoylphosphatidylglycerol + 0.00858713 Dianteisoheptadecanoylphosphatidylglycerol + 0.00180606 Stearoyllipoteichoic acid (n=24), linked, unsubstituted + 0.00180606 Isoheptadecanoyllipoteichoic acid (n=24), linked, unsubstituted + 0.00180606 Anteisoheptadecanoyllipoteichoic acid (n=24), linked, unsubstituted + 0.00180606 Stearoyllipoteichoic acid (n=24), linked, glucose substituted + 0.00180606 Isoheptadecanoyllipoteichoic acid (n=24), linked, glucose substituted + 0.00180606 Anteisoheptadecanoyllipoteichoic acid (n=24), linked, glucose substituted + 0.00180606 Stearoyllipoteichoic acid (n=24), linked, N-acetyl-D-glucosamine + 0.00180606 Isoheptadecanoyllipoteichoic acid (n=24), linked, N-acetyl-D-glucosamine + 0.00180606 Anteisoheptadecanoyllipoteichoic acid (n=24), linked, N-acetyl-D-glucosamine + 0.00180606 Stearoyllipoteichoic acid (n=24), linked, D-alanine substituted + 0.00180606 Isoheptadecanoyllipoteichoic acid (n=24), linked, D-alanine substituted + 0.00180606 Anteisoheptadecanoyllipoteichoic acid (n=24), linked, D-alanine substituted + 0.00858713 Stearoylcardiolipin (B. subtilis) + 0.00858713 Isoheptadecanoylcardiolipin (B. subtilis) + 0.00858713 Anteisoheptadecanoylcardiolipin (B. subtilis) + Protein biosynthesis + DNA replication + RNA transcription => 45.354 H2O + 41.257 ADP + 41.2491 Phosphate + 0.184902 PPi + 0.00793966 Dimethylbenzimidazole + 0.00793966 Cobinamide + Biomass + 0.00793966 apo-ACP + 0.00722423 Peptidoglycan polymer (n-1 subunits)